iCZ870_MM (zhangxinyuya/ecCZ870): Phenylalanine metabolism
Organism: an organism or community that the file does not name
5 reactions and 3 genes.
The model file names no subsystems; reactions are grouped by the subsystem or pathway that their identifiers have in BiGG, VMH, KEGG or MetaCyc, so a group may be only a fragment of its pathway.

- O2 + L-Phenylalanine → H2O + CO2 + 2-Phenylacetamide in the cytosol. L-Phenylalanine:oxygen 2-oxidoreductase (decarboxylating) (EC 1.11.1.21), no gene assigned.
- H2O + H+ + 2-Phenylacetamide ⇌ NH3 + PACT in the cytosol. 2-phenylacetamide amidohydrolase (EC 3.5.1.4), encoded by CEY17_RS14220.
- 2-Oxoglutarate + L-Phenylalanine ⇌ L-Glutamate + Phenylpyruvate in the cytosol. L-Phenylalanine:2-oxoglutarate aminotransferase (EC 2.6.1.1), encoded by hisC [CEY17_RS01305].
- O2 + Phenylpyruvate → CO2 + 2-Hydroxyphenylacetate in the cytosol. Phenylpyruvate:oxygen oxidoreductase (hydroxylating,decarboxylating) (EC 1.13.11.27), no gene assigned.
- Acetyl-CoA + Succinyl-CoA ⇌ CoA + 3-Oxoadipyl-CoA in the cytosol. Succinyl-CoA:acetyl-CoA C-acyltransferase (EC 2.3.1.16), encoded by CEY17_RS11740.